sve_target_model_sco_complete (kaist-sbml/gem): Sphingolipid metabolism
Organism: an organism or community that the file does not name
5 reactions and 9 genes.

1. beta-D-Galactosyl-1,4-beta-D-glucosylceramide galactohydrolase
   beta-D-Galactosyl-(1->4)-beta-D-glucosyl-(1<->1)-ceramide + H2O <=> D-Galactose + beta-D-Glucosyl-(1<->1)-ceramide  (cytoplasm)
   Genes: SVEN_RS32735

2. Digalactosylceramide galactohydrolase
   Galactosylceramide + D-Galactose <=> H2O + digalactosylceramide  (cytoplasm)
   Genes: SVEN_RS19195 or SVEN_RS06145 or SVEN_RS33465 or SVEN_RS25890

3. Acylneuraminyl hydrolase
   GM4 + H2O <=> H+ + N-acetylneuraminate + Galactosylceramide  (cytoplasm)
   Genes: SVEN_RS03720 or SVEN_RS01455

4. Sulfatide sulfohydrolase;
   Sulfatide + H2O <=> H+ + Galactosylceramide + Sulfate  (cytoplasm)
   Genes: SVEN_RS02975

5. Sphingomyelin cholinephosphohydrolase
   H2O + Sphingomyelin <=> N-Acylsphingosine + H+ + choline phosphate  (cytoplasm)
   Genes: SVEN_RS31790